A KEGG organism pathway
Organism: Streptococcus pneumoniae 70585 (serotype 5) (Prokaryotes > Bacteria > Bacilli > Streptococcus)
Genes are placed on KEGG's reference pathway by orthology. The organism may not use every step.

[Reaction sequence 1]
(1) Chorismate => Anthranilate. Chorismate + Ammonia <=> Anthranilate + Pyruvate + H2O (R00985, EC 4.1.3.27). Catalysed by anthranilate synthase component I: trpE (SP70585_1878); anthranilate synthase component II: SP70585_1877. Alternatively: Chorismate + L-Glutamine <=> Anthranilate + Pyruvate + L-Glutamate (R00986, EC 4.1.3.27). Catalysed by anthranilate synthase component I: trpE; anthranilate synthase component II: SP70585_1877.
(2) Anthranilate <=> N-(5-Phospho-D-ribosyl)anthranilate. N-(5-Phospho-D-ribosyl)anthranilate + Diphosphate <=> Anthranilate + 5-Phospho-alpha-D-ribose 1-diphosphate (R01073, EC 2.4.2.18). Catalysed by anthranilate phosphoribosyltransferase: trpD (SP70585_1876).
(3) N-(5-Phospho-D-ribosyl)anthranilate <=> 1-(2-Carboxyphenylamino)-1-deoxy-D-ribulose 5-phosphate (R03509, EC 5.3.1.24). Catalysed by phosphoribosylanthranilate isomerase: trpF (SP70585_1874).
(4) 1-(2-Carboxyphenylamino)-1-deoxy-D-ribulose 5-phosphate <=> Indoleglycerol phosphate. 1-(2-Carboxyphenylamino)-1-deoxy-D-ribulose 5-phosphate <=> Indoleglycerol phosphate + CO2 + H2O (R03508, EC 4.1.1.48). Catalysed by indole-3-glycerol phosphate synthase: trpC (SP70585_1875).
(5) Indoleglycerol phosphate <=> L-Tryptophan. L-Serine + Indoleglycerol phosphate <=> L-Tryptophan + D-Glyceraldehyde 3-phosphate + H2O (R02722, EC 4.2.1.20). Catalysed by tryptophan synthase alpha chain: trpA (SP70585_1872); tryptophan synthase beta chain: trpB (SP70585_1873).

[Reaction sequence 2 (genes listed for only part of it)]
(1) Phosphoenolpyruvate + D-Erythrose 4-phosphate => 2-Dehydro-3-deoxy-D-arabino-heptonate 7-phosphate. Phosphoenolpyruvate + D-Erythrose 4-phosphate + H2O <=> 2-Dehydro-3-deoxy-D-arabino-heptonate 7-phosphate + Orthophosphate (R01826, EC 2.5.1.54). Catalysed by 3-deoxy-7-phosphoheptulonate synthase: SP70585_1739, SP70585_1740.
(2) 2-Dehydro-3-deoxy-D-arabino-heptonate 7-phosphate => 3-Dehydroquinate. 2-Dehydro-3-deoxy-D-arabino-heptonate 7-phosphate <=> 3-Dehydroquinate + Orthophosphate (R03083, EC 4.2.3.4). Catalysed by 3-dehydroquinate synthase: aroB (SP70585_1414).
(3) 3-Dehydroquinate <=> 3-Dehydroshikimate. 3-Dehydroquinate <=> 3-Dehydroshikimate + H2O (R03084, EC 4.2.1.10). Catalysed by 3-dehydroquinate dehydratase I: aroD (SP70585_1416).
(4) 3-Dehydroshikimate <=> Shikimate. Reaction R02413. No gene is listed for this step.
(5) Shikimate => Shikimate 3-phosphate. ATP + Shikimate <=> ADP + Shikimate 3-phosphate (R02412, EC 2.7.1.71). Catalysed by shikimate kinase: aroK (SP70585_1409).
(6) Shikimate 3-phosphate <=> 5-O-(1-Carboxyvinyl)-3-phosphoshikimate. Phosphoenolpyruvate + Shikimate 3-phosphate <=> Orthophosphate + 5-O-(1-Carboxyvinyl)-3-phosphoshikimate (R03460, EC 2.5.1.19). Catalysed by 3-phosphoshikimate 1-carboxyvinyltransferase: aroA (SP70585_1410).
(7) 5-O-(1-Carboxyvinyl)-3-phosphoshikimate => Chorismate. 5-O-(1-Carboxyvinyl)-3-phosphoshikimate <=> Chorismate + Orthophosphate (R01714, EC 4.2.3.5). Catalysed by chorismate synthase: aroC (SP70585_1413).

[Reaction sequence 3 (genes listed for only part of it)]
(1) Chorismate <=> Prephenate (R01715, EC 5.4.99.5). Catalysed by chorismate mutase: SP70585_1361.
(2) Prephenate => Phenylpyruvate. Prephenate <=> Phenylpyruvate + H2O + CO2 (R01373, EC 4.2.1.51). Catalysed by prephenate dehydratase: SP70585_1408.
(3) Phenylpyruvate <=> L-Phenylalanine. Reaction R00694. No gene is listed for this step.

[Further reactions]
Prephenate <=> 3-(4-Hydroxyphenyl)pyruvate. Prephenate + NAD+ <=> 3-(4-Hydroxyphenyl)pyruvate + CO2 + NADH + H+ (R01728, EC 1.3.1.12). Catalysed by prephenate dehydrogenase: SP70585_1412.
L-Arogenate => L-Phenylalanine. L-Arogenate <=> L-Phenylalanine + H2O + CO2 (R00691, EC 4.2.1.51). Catalysed by prephenate dehydratase: SP70585_1408.
Indoleglycerol phosphate <=> Indole. Indoleglycerol phosphate <=> Indole + D-Glyceraldehyde 3-phosphate (R02340, EC 4.2.1.20). Catalysed by tryptophan synthase alpha chain: trpA; tryptophan synthase beta chain: trpB.
Indole => L-Tryptophan. L-Serine + Indole <=> L-Tryptophan + H2O (R00674, EC 4.2.1.20). Catalysed by tryptophan synthase alpha chain: trpA; tryptophan synthase beta chain: trpB.

Name of this pathway: Phenylalanine, tyrosine and tryptophan biosynthesis - Streptococcus pneumoniae 70585 (serotype 5)
KEGG pathway snm00400
Class: Metabolism > Amino acid metabolism

[Modules complete in this genome]
Tryptophan biosynthesis, chorismate => tryptophan (M00023)
